coenzyme B biosynthesis in an organism or community that the file does not name
Subsystem of F_prausnitzii_A2165 (cumbof/muODE), a genome-scale metabolic model of an organism or community that the file does not name. It holds 6 reactions and 1 gene.

1. Isocitrate:NAD+ oxidoreductase (decarboxylating), EC 1.1.1.87, 1.1.1.286
   NAD + Isocitrate → CO2 + 2-Oxoglutarate + NADH  (cytosol)
   Genes: CP022479_1_2395

2. (1R,2S)-1-hydroxybutane-1,2,4-tricarboxylate:NAD+ oxidoreductase (decarboxylating), EC 1.1.1.87, 1.1.1.286
   NAD + Homoisocitrate → CO2 + NADH + 2-Oxoadipate  (cytosol)
   Genes: CP022479_1_2395

3. (1R,2S)-1-hydroxybutane-1,2,4-tricarboxylate:NAD+ oxidoreductase (decarboxylating), EC 1.1.1.87, 1.1.1.286
   NAD + Homoisocitrate ⇌ H+ + NADH + Oxaloglutarate  (cytosol)
   Genes: CP022479_1_2395

4. (1R,2S)-1-hydroxybutane-1,2,4-tricarboxylate:NAD+ oxidoreductase (decarboxylating), EC 1.1.1.87, 1.1.1.286
   H+ + Oxaloglutarate → CO2 + 2-Oxoadipate  (cytosol)
   Genes: CP022479_1_2395

5. Isocitrate:NAD+ oxidoreductase (decarboxylating), EC 1.1.1.87, 1.1.1.286
   NAD + D-threo-Isocitric acid → CO2 + 2-Oxoglutarate + NADH  (cytosol)
   Genes: CP022479_1_2395

6. Isocitrate:NAD+ oxidoreductase (decarboxylating), EC 1.1.1.87, 1.1.1.286
   NAD + D-erythro-Isocitric acid → CO2 + 2-Oxoglutarate + NADH  (cytosol)
   Genes: CP022479_1_2395